iJL197 (jclachance/iJL208): Oxydoreduction balance
Organism: an organism or community that the file does not name
4 reactions and 3 genes.

reaction | equation | compartment | EC | gene rule | PMID
NOX: NADH oxidase | H+ + NADH + O2 → Hydrogen peroxide + NAD+ | cytosol | 1.6.3.1, 1.6.3.3 | nox | - Closed in the default model.
METSR_R1: L methionine S oxide reductase trdrd | L Methionine S oxide + Reduced thioredoxin → H2O + L-Methionine + Oxidized thioredoxin | cytosol | - | Mfl050 | -
METSR_R2: L methionine S oxide reductase H2O2 | Hydrogen peroxide + L-Methionine → H2O + L Methionine S oxide | cytosol | - | Mfl050 | -
TRDR: thioredoxin reductase (NADPH) | H+ + NADPH + Oxidized thioredoxin → NADP+ + Reduced thioredoxin | cytosol | 1.6.4.5, 1.8.1.9 | Mfl064 | -

Genes: Mfl050, nox, Mfl064